One subsystem of Rubrobacter xylanophilus DSM 9941 (ModelSEED/ProjectNotebooks), a genome-scale metabolic model of Rubrobacter xylanophilus DSM 9941: 13 reactions and 11 genes.
The model file names no subsystems; reactions are grouped by the subsystem or pathway that their identifiers have in BiGG, VMH, KEGG or MetaCyc, so a group may be only a fragment of its pathway.

1. dimethyallyl diphosphate:NADP+ oxidoreductase, EC 1.17.1.2
   H+ + NADPH + 1-Hydroxy-2-methyl-2-butenyl 4-diphosphate → NADP + DMAPP + H2O  (cytosol)
   Genes: peg_1958

2. Dimethylallyl-diphosphate:isopentenyl-diphosphate, EC 2.5.1.1
   Isopentenyldiphosphate + DMAPP → PPi + Geranyldiphosphate  (cytosol)
   Genes: peg_1340 or peg_2403 or peg_1737

3. Geranyl-diphosphate:isopentenyl-diphosphate geranyltrans-transferase, EC 2.5.1.10
   Isopentenyldiphosphate + Geranyldiphosphate → Farnesyldiphosphate + PPi  (cytosol)
   Genes: peg_1340 or peg_2403 or peg_1737

4. trans,trans-Farnesyl-diphosphate:isopentenyl-diphosphate, EC 2.5.1.29
   Isopentenyldiphosphate + Farnesyldiphosphate → Geranylgeranyl diphosphate + PPi  (cytosol)
   Genes: peg_1340 or peg_2403 or peg_1737

5. Isopentenyl-diphosphate delta3-delta2-isomerase, EC 5.3.3.2
   Isopentenyldiphosphate ⇌ DMAPP  (cytosol)
   Genes: peg_250 or peg_372

6. isopentenyl-diphosphate:NAD(P)+ oxidoreductase, EC 1.17.1.2
   H+ + NADPH + 1-Hydroxy-2-methyl-2-butenyl 4-diphosphate → NADP + Isopentenyldiphosphate + H2O  (cytosol)
   Genes: peg_1958

7. di-trans,poly-cis-Decaprenyl-diphosphate:isopentenyl-diphosphate, EC 2.5.1.31
   7 Isopentenyldiphosphate + trans,trans,cis-Geranylgeranyl diphosphate → 7 PPi + Bactoprenyl diphosphate  (cytosol)
   Genes: peg_1289

8. 1-hydroxy-2-methyl-2-(E)-butenyl 4-diphosphate reductase (ipdp), EC 1.17.1.2
   H+ + NADH + 1-Hydroxy-2-methyl-2-butenyl 4-diphosphate → Isopentenyldiphosphate + H2O + NAD  (cytosol)
   Genes: peg_1958

9. 1-Deoxy-D-xylulose-5-phosphate isomeroreductase, EC 1.1.1.267
   NADP + 2-C-methyl-D-erythritol4-phosphate ⇌ H+ + 1-deoxy-D-xylulose5-phosphate + NADPH  (cytosol)
   Genes: peg_1291

10. 1-hydroxy-2-methyl-2-(E)-butenyl 4-diphosphate reductase (dmpp), EC 1.17.1.2
   H+ + NADH + 1-Hydroxy-2-methyl-2-butenyl 4-diphosphate → DMAPP + H2O + NAD  (cytosol)
   Genes: peg_1958

11. CTP: 2-C-Methyl-D-erythritol 4-phosphate cytidylyltransferase, EC 2.7.7.60
   2-C-methyl-D-erythritol4-phosphate + CTP ⇌ PPi + 4--cytidine5-diphospho-2-C-methyl-D-erythritol  (cytosol)
   Genes: peg_1926

12. ATP: 4-(Cytidine 5'-diphospho)-2-C-methyl-D-erythritol, EC 2.7.1.148
   ATP + 4--cytidine5-diphospho-2-C-methyl-D-erythritol ⇌ ADP + 2-phospho-4--cytidine5-diphospho-2-C-methyl-D-erythritol  (cytosol)
   Genes: peg_816

13. 2-Phospho-4-(cytidine 5'-diphospho)-2-C-methyl-D-erythritol, EC 4.6.1.12
   2-phospho-4--cytidine5-diphospho-2-C-methyl-D-erythritol ⇌ 2-C-methyl-D-erythritol2-4-cyclodiphosphate + CMP  (cytosol)
   Genes: peg_1925

Subsystem: Terpenoid backbone biosynthesis